Pathway: Biosynthesis of secondary metabolites - Dreissena polymorpha (zebra mussel) (part 1 of 2)
KEGG pathway dpol01110
Organism: Dreissena polymorpha (zebra mussel) (Eukaryotes > Animals > other Protostomes > Mollusks)
Genes are placed on KEGG's reference pathway by orthology. The organism may not use every step.
Class: Pathway map

[Heme biosynthesis, animals and fungi, glycine => heme (module M00868, complete in this genome)]
1) Glycine <=> 5-Aminolevulinate. Succinyl-CoA + Glycine <=> 5-Aminolevulinate + CoA + CO2 (R00830, EC 2.3.1.37). Catalysed by 5-aminolevulinate synthase: 127877376.
2) 5-Aminolevulinate <=> Porphobilinogen. 2 5-Aminolevulinate <=> Porphobilinogen + 2 H2O (R00036, EC 4.2.1.24). Catalysed by porphobilinogen synthase: 127838868.
3) Porphobilinogen <=> Hydroxymethylbilane. 4 Porphobilinogen + H2O <=> Hydroxymethylbilane + 4 Ammonia (R00084, EC 2.5.1.61). Catalysed by hydroxymethylbilane synthase: 127859381, 127860916.
4) Hydroxymethylbilane <=> Uroporphyrinogen III. Hydroxymethylbilane <=> Uroporphyrinogen III + H2O (R03165, EC 4.2.1.75). Catalysed by uroporphyrinogen-III synthase: 127842823.
5) Uroporphyrinogen III <=> Coproporphyrinogen III. Uroporphyrinogen III <=> Coproporphyrinogen III + 4 CO2 (R03197, EC 4.1.1.37). Catalysed by uroporphyrinogen decarboxylase: 127862424.
6) Coproporphyrinogen III <=> Protoporphyrinogen IX. Coproporphyrinogen III + Oxygen <=> Protoporphyrinogen IX + 2 CO2 + 2 H2O (R03220, EC 1.3.3.3). Catalysed by coproporphyrinogen III oxidase: 127852337, 127852338, 127853525.
7) Protoporphyrinogen IX <=> Protoporphyrin. Protoporphyrinogen IX + 3 Oxygen <=> Protoporphyrin + 3 Hydrogen peroxide (R03222, EC 1.3.3.4). Catalysed by protoporphyrinogen/coproporphyrinogen III oxidase: 127838784, 127840070.
8) Protoporphyrin <=> Heme. Protoporphyrin + Fe2+ <=> Heme + 2 H+ (R00310, EC 4.98.1.1). Catalysed by protoporphyrin/coproporphyrin ferrochelatase: 127832035.

[C5 isoprenoid biosynthesis, mevalonate pathway (module M00095, complete in this genome)]
1) Acetyl-CoA <=> Acetoacetyl-CoA. 2 Acetyl-CoA <=> CoA + Acetoacetyl-CoA (R00238, EC 2.3.1.16, 2.3.1.9). Catalysed by acetyl-CoA C-acetyltransferase: 127850710, 127853282, 127853283; acetyl-CoA acyltransferase 2: 127838748; acetyl-CoA acyltransferase: 127861856, 127862734; acetyl-CoA acyltransferase 1: 127855352, 127856119.
2) Acetoacetyl-CoA + Acetyl-CoA <=> (S)-3-Hydroxy-3-methylglutaryl-CoA. (S)-3-Hydroxy-3-methylglutaryl-CoA + CoA <=> Acetyl-CoA + H2O + Acetoacetyl-CoA (R01978, EC 2.3.3.10). Catalysed by hydroxymethylglutaryl-CoA synthase: 127863113.
3) (S)-3-Hydroxy-3-methylglutaryl-CoA <=> (R)-Mevalonate. (R)-Mevalonate + CoA + 2 NADP+ <=> (S)-3-Hydroxy-3-methylglutaryl-CoA + 2 NADPH + 2 H+ (R02082, EC 1.1.1.34). Catalysed by hydroxymethylglutaryl-CoA reductase (NADPH): 127878002.
4) (R)-Mevalonate <=> (R)-5-Phosphomevalonate. ATP + (R)-Mevalonate <=> ADP + (R)-5-Phosphomevalonate (R02245, EC 2.7.1.36). Catalysed by mevalonate kinase: 127844023.
5) (R)-5-Phosphomevalonate <=> (R)-5-Diphosphomevalonate. ATP + (R)-5-Phosphomevalonate <=> ADP + (R)-5-Diphosphomevalonate (R03245, EC 2.7.4.2). Catalysed by phosphomevalonate kinase: 127876269.
6) (R)-5-Diphosphomevalonate <=> Isopentenyl diphosphate. ATP + (R)-5-Diphosphomevalonate <=> ADP + Orthophosphate + Isopentenyl diphosphate + CO2 (R01121, EC 4.1.1.33). Catalysed by diphosphomevalonate decarboxylase: 127856984.
7) Isopentenyl diphosphate <=> Dimethylallyl diphosphate (R01123, EC 5.3.3.2). Catalysed by isopentenyl-diphosphate Delta-isomerase: 127879018.

[C10-C20 isoprenoid biosynthesis, non-plant eukaryotes (module M00367, complete in this genome)]
1) Dimethylallyl diphosphate + Isopentenyl diphosphate <=> Geranyl diphosphate. Dimethylallyl diphosphate + Isopentenyl diphosphate <=> Diphosphate + Geranyl diphosphate (R01658, EC 2.5.1.1). Catalysed by farnesyl diphosphate synthase: 127844038; geranylgeranyl diphosphate synthase, type III: 127868056.
2) Geranyl diphosphate + Isopentenyl diphosphate <=> trans,trans-Farnesyl diphosphate. Geranyl diphosphate + Isopentenyl diphosphate <=> Diphosphate + trans,trans-Farnesyl diphosphate (R02003, EC 2.5.1.10). Catalysed by farnesyl diphosphate synthase: 127844038; geranylgeranyl diphosphate synthase, type III: 127868056.
3) trans,trans-Farnesyl diphosphate + Isopentenyl diphosphate <=> Geranylgeranyl diphosphate. trans,trans-Farnesyl diphosphate + Isopentenyl diphosphate <=> Diphosphate + Geranylgeranyl diphosphate (R02061, EC 2.5.1.29). Catalysed by geranylgeranyl diphosphate synthase, type III: 127868056.

[Photorespiration (module M00532, partly present)]
1) D-Ribulose 1,5-bisphosphate <=> 2-Phosphoglycolate + 3-Phospho-D-glycerate. Reaction R03140. No gene is listed for this step.
2) 2-Phosphoglycolate <=> Glycolate. 2-Phosphoglycolate + H2O <=> Glycolate + Orthophosphate (R01334, EC 3.1.3.18). Catalysed by phosphoglycolate phosphatase: 127849824, 127852752.
3) Glycolate + Oxygen <=> Glyoxylate + Hydrogen peroxide. Reaction R00475. No gene is listed for this step.
4) Hydrogen peroxide <=> Oxygen. 2 Hydrogen peroxide <=> Oxygen + 2 H2O (R00009, EC 1.11.1.6). Catalysed by catalase: 127849679, 127849695, 127851525, 127851622, 127854756.
5) From the product of step 3: Glyoxylate + L-Glutamate <=> 2-Oxoglutarate + Glycine. Glycine + 2-Oxoglutarate <=> Glyoxylate + L-Glutamate (R00372, EC 2.6.1.44). Catalysed by alanine-glyoxylate transaminase / (R)-3-amino-2-methylpropionate-pyruvate transaminase: 127845506; alanine-glyoxylate transaminase / serine-glyoxylate transaminase / serine-pyruvate transaminase: 127832441.
- Alternative to step 5: Glyoxylate => Glycine. L-Alanine + Glyoxylate <=> Pyruvate + Glycine (R00369, EC 2.6.1.44). Catalysed by alanine-glyoxylate transaminase / (R)-3-amino-2-methylpropionate-pyruvate transaminase: 127845506; alanine-glyoxylate transaminase / serine-glyoxylate transaminase / serine-pyruvate transaminase: 127832441.
6) Glycine <=> L-Serine. 5,10-Methylenetetrahydrofolate + Glycine + H2O <=> Tetrahydrofolate + L-Serine (R00945, EC 2.1.2.1). Catalysed by glycine hydroxymethyltransferase: 127866521, 127881182.
7) L-Serine + Glyoxylate <=> Hydroxypyruvate + Glycine (R00588, EC 2.6.1.45). Catalysed by alanine-glyoxylate transaminase / serine-glyoxylate transaminase / serine-pyruvate transaminase: 127832441.
8) Hydroxypyruvate <=> D-Glycerate. D-Glycerate + NAD+ <=> Hydroxypyruvate + NADH + H+ (R01388, EC 1.1.1.81). Catalysed by glyoxylate/hydroxypyruvate reductase: 127841429, 127841462, 127841571, 127848876, 127876951. Alternatively: D-Glycerate + NADP+ <=> Hydroxypyruvate + NADPH + H+ (R01392, EC 1.1.1.79, 1.1.1.81). Catalysed by glyoxylate/hydroxypyruvate reductase: 127841429, 127841462, 127841571, 127848876, 127876951.
9) D-Glycerate <=> 3-Phospho-D-glycerate. Reaction R01514. No gene is listed for this step.
10) From the product of step 7: Glycine <=> Ammonia. Glycine + Tetrahydrofolate + NAD+ <=> 5,10-Methylenetetrahydrofolate + Ammonia + CO2 + NADH + H+ (R01221, EC 1.4.1.27). Catalysed by glycine cleavage system P protein (glycine dehydrogenase): 127876834; dihydrolipoyl dehydrogenase: 127881531; glycine cleavage system T protein (aminomethyltransferase): 127881211; glycine cleavage system H protein: 127844820, 127844821.

[Glyoxylate cycle (module M00012, partly present)]
1) Acetyl-CoA + Oxaloacetate <=> Citrate. Citrate + CoA <=> Acetyl-CoA + H2O + Oxaloacetate (R00351, EC 2.3.3.1). Catalysed by citrate synthase: 127863001, 127863276.
2) Citrate <=> cis-Aconitate. Citrate <=> cis-Aconitate + H2O (R01325, EC 4.2.1.3). Catalysed by aconitate hydratase: 127865609, 127868552, 127868590.
3) cis-Aconitate <=> Isocitrate. Isocitrate <=> cis-Aconitate + H2O (R01900, EC 4.2.1.3). Catalysed by aconitate hydratase: 127865609, 127868552, 127868590.
4) Isocitrate <=> Glyoxylate. Reaction R00479. No gene is listed for this step.
5) Acetyl-CoA + Glyoxylate => (S)-Malate. Reaction R00472 or R00473 then R10612. No gene is listed for this step.
6) (S)-Malate <=> Oxaloacetate. (S)-Malate + NAD+ <=> Oxaloacetate + NADH + H+ (R00342, EC 1.1.1.37). Catalysed by malate dehydrogenase: 127873080, 127873081; malate dehydrogenase: 127856371.

[Ornithine-ammonia cycle (module M00978, partly present)]
1) Ammonia <=> L-Glutamine. ATP + L-Glutamate + Ammonia <=> ADP + Orthophosphate + L-Glutamine (R00253, EC 6.3.1.2). Catalysed by glutamine synthetase: 127836942, 127837490, 127847209.
2) L-Glutamine <=> Carbamoyl phosphate. 2 ATP + L-Glutamine + HCO3- + H2O <=> 2 ADP + Orthophosphate + L-Glutamate + Carbamoyl phosphate (R00575, EC 6.3.5.5). Catalysed by carbamoyl-phosphate synthase / aspartate carbamoyltransferase / dihydroorotase: 127869210.
3) Carbamoyl phosphate <=> L-Citrulline. Reaction R01398. No gene is listed for this step.
4) L-Citrulline <=> N-(L-Arginino)succinate. ATP + L-Citrulline + L-Aspartate <=> AMP + Diphosphate + N-(L-Arginino)succinate (R01954, EC 6.3.4.5). Catalysed by argininosuccinate synthase: 127838660.
5) N-(L-Arginino)succinate <=> L-Arginine. N-(L-Arginino)succinate <=> Fumarate + L-Arginine (R01086, EC 4.3.2.1). Catalysed by argininosuccinate lyase: 127853484.
6) L-Arginine <=> CO2 + Ammonia. Reaction R13308. No gene is listed for this step.

[Further reactions]
- 4alpha-Methyl-5alpha-ergosta-8,14,24(28)-trien-3beta-ol <=> 4alpha-Methylfecosterol. 4alpha-Methyl-5alpha-ergosta-8,14,24(28)-trien-3beta-ol + NADPH + H+ <=> 4alpha-Methylfecosterol + NADP+ (R07483, EC 1.3.1.70). Catalysed by Delta14-sterol reductase: 127837550.
- 4alpha-Methylfecosterol <=> 24-Methylenelophenol (R07484, EC 5.3.3.5). Catalysed by cholestenol Delta-isomerase: 127858204, 127867532.
- Delta7-Avenasterol <=> 5-Dehydroavenasterol. Delta7-Avenasterol + 2 Ferrocytochrome b5 + Oxygen + 2 H+ <=> 5-Dehydroavenasterol + 2 Ferricytochrome b5 + 2 H2O (R07486, EC 1.14.19.20). Catalysed by Delta7-sterol 5-desaturase: 127855094.
- 5-Dehydroavenasterol <=> Isofucosterol (R07487, EC 1.3.1.21). Catalysed by 7-dehydrocholesterol reductase: 127853110, 127861466, 127862103, 127862104, 127862105, 127862107.
- Isofucosterol <=> beta-Sitosterol. Isofucosterol + NADPH + H+ <=> beta-Sitosterol + NADP+ (R07488, EC 1.3.1.-). Catalysed by Delta24-sterol reductase: 127867497.
- Episterol <=> 5-Dehydroepisterol. Episterol + 2 Ferrocytochrome b5 + Oxygen + 2 H+ <=> 5-Dehydroepisterol + 2 Ferricytochrome b5 + 2 H2O (R07491, EC 1.14.19.20). Catalysed by Delta7-sterol 5-desaturase: 127855094.
- 5-Dehydroepisterol <=> 24-Methylenecholesterol (R07492, EC 1.3.1.21). Catalysed by 7-dehydrocholesterol reductase: 127853110, 127861466, 127862103, 127862104, 127862105, 127862107.
- 24-Methylenecholesterol <=> Campesterol. 24-Methylenecholesterol + NADPH + H+ <=> Campesterol + NADP+ (R07493, EC 1.3.1.-). Catalysed by Delta24-sterol reductase: 127867497.
- 4,4-Dimethyl-5alpha-cholesta-8,14,24-trien-3beta-ol <=> 14-Demethyllanosterol. 14-Demethyllanosterol + NADP+ <=> 4,4-Dimethyl-5alpha-cholesta-8,14,24-trien-3beta-ol + NADPH + H+ (R05639, EC 1.3.1.70). Catalysed by Delta14-sterol reductase: 127837550; Delta14-sterol reductase (lamin-B receptor): 127873422.
- 3-Keto-4-methylzymosterol <=> 4alpha-Methylzymosterol. 3-Keto-4-methylzymosterol + NADPH + H+ <=> 4alpha-Methylzymosterol + NADP+ (R07495, EC 1.1.1.270). Catalysed by 17beta-estradiol 17-dehydrogenase / 3beta-hydroxysteroid 3-dehydrogenase: 127855231.
- Zymosterone <=> Zymosterol. Zymosterone + NADPH + H+ <=> Zymosterol + NADP+ (R12405, EC 1.1.1.270). Catalysed by 17beta-estradiol 17-dehydrogenase / 3beta-hydroxysteroid 3-dehydrogenase: 127855231.
- OPC8-CoA <=> trans-2-Enoyl-OPC8-CoA. OPC8-CoA + FAD <=> trans-2-Enoyl-OPC8-CoA + FADH2 (R07888, EC 1.3.3.6). Catalysed by acyl-CoA oxidase: 127848339, 127855383, 127882046.
- 3-Oxo-OPC8-CoA <=> OPC6-CoA. OPC6-CoA + Acetyl-CoA <=> CoA + 3-Oxo-OPC8-CoA (R07891, EC 2.3.1.16). Catalysed by acetyl-CoA acyltransferase 1: 127855352, 127856119.
- OPC6-CoA <=> trans-2-Enoyl-OPC6-CoA. OPC6-CoA + FAD <=> trans-2-Enoyl-OPC6-CoA + FADH2 (R07892, EC 1.3.3.6). Catalysed by acyl-CoA oxidase: 127848339, 127855383, 127882046.
- 3-Oxo-OPC6-CoA <=> OPC4-CoA. OPC4-CoA + Acetyl-CoA <=> CoA + 3-Oxo-OPC6-CoA (R07895, EC 2.3.1.16). Catalysed by acetyl-CoA acyltransferase 1: 127855352, 127856119.
- OPC4-CoA <=> trans-2-Enoyl-OPC4-CoA. OPC4-CoA + FAD <=> trans-2-Enoyl-OPC4-CoA + FADH2 (R07896, EC 1.3.3.6). Catalysed by acyl-CoA oxidase: 127848339, 127855383, 127882046.
- 3-Oxo-OPC4-CoA <=> (+)-7-Isojasmonic acid CoA. (+)-7-Isojasmonic acid CoA + Acetyl-CoA <=> CoA + 3-Oxo-OPC4-CoA (R07899, EC 2.3.1.16). Catalysed by acetyl-CoA acyltransferase 1: 127855352, 127856119.
- L-Phenylalanine <=> trans-Cinnamate. L-Phenylalanine <=> trans-Cinnamate + Ammonia (R00697, EC 4.3.1.24). Catalysed by phenylalanine ammonia-lyase: 127844711.
- 4-Coumarate <=> p-Coumaroyl-CoA. ATP + 4-Coumarate + CoA <=> AMP + Diphosphate + p-Coumaroyl-CoA (R01616, EC 6.2.1.12). Catalysed by 4-coumarate--CoA ligase: 127868322, 127874556, 127875251, 127875253.
- 3-Methyl-2-oxobutanoic acid <=> L-Valine. L-Valine + 2-Oxoglutarate <=> 3-Methyl-2-oxobutanoic acid + L-Glutamate (R01214, EC 2.6.1.42). Catalysed by branched-chain amino acid aminotransferase: 127869412, 127877573.
- (S)-3-Methyl-2-oxopentanoic acid <=> L-Isoleucine. L-Isoleucine + 2-Oxoglutarate <=> (S)-3-Methyl-2-oxopentanoic acid + L-Glutamate (R02199, EC 2.6.1.42). Catalysed by branched-chain amino acid aminotransferase: 127869412, 127877573.
- L-Glutamate <=> L-Glutamyl-tRNA(Glu). tRNA(Glu) + L-Glutamate + ATP <=> L-Glutamyl-tRNA(Glu) + Diphosphate + AMP (R05578, EC 6.1.1.17). Catalysed by glutamyl-tRNA synthetase: 127833935, 127833937; bifunctional glutamyl/prolyl-tRNA synthetase: 127871312.
- Riboflavin <=> FMN. ATP + Riboflavin <=> ADP + FMN (R00549, EC 2.7.1.26). Catalysed by riboflavin kinase: 127858007.
- FMN <=> FAD. ATP + FMN <=> Diphosphate + FAD (R00161, EC 2.7.7.2). Catalysed by FAD synthetase: 127841479.
- 4-Hydroxybenzoate + all-trans-Polyprenyl diphosphate <=> 4-Hydroxy-3-polyprenylbenzoate. all-trans-Polyprenyl diphosphate + 4-Hydroxybenzoate <=> 4-Hydroxy-3-polyprenylbenzoate + Diphosphate (R05000, EC 2.5.1.39). Catalysed by 4-hydroxybenzoate polyprenyltransferase: 127832345.
- 2-Methoxy-6-all-trans-polyprenyl-1,4-benzoquinol <=> 5-Methoxy-2-methyl-3-(all-trans-polyprenyl)benzene-1,4-diol. S-Adenosyl-L-methionine + 2-Methoxy-6-all-trans-polyprenyl-1,4-benzoquinol <=> S-Adenosyl-L-homocysteine + 5-Methoxy-2-methyl-3-(all-trans-polyprenyl)benzene-1,4-diol (R09737, EC 2.1.1.201). Catalysed by 2-methoxy-6-polyprenyl-1,4-benzoquinol methylase: 127834118.
- 5-Methoxy-2-methyl-3-(all-trans-polyprenyl)benzene-1,4-diol <=> 3-Demethylubiquinol. 5-Methoxy-2-methyl-3-(all-trans-polyprenyl)benzene-1,4-diol + Reduced acceptor + Oxygen <=> 3-Demethylubiquinol + Acceptor + H2O (R12067, EC 1.14.99.60). Catalysed by 3-demethoxyubiquinol 3-hydroxylase: 127866334.
- D-Fructose 6-phosphate <=> D-Mannose 6-phosphate. D-Mannose 6-phosphate <=> D-Fructose 6-phosphate (R00772, EC 5.3.1.8). Catalysed by mannose-6-phosphate isomerase: 127836198.
- D-Mannose 6-phosphate <=> D-Mannose 1-phosphate (R01818, EC 5.4.2.8). Catalysed by phosphomannomutase: 127847518, 127848866.
- D-Mannose 1-phosphate <=> GDP-mannose. GTP + D-Mannose 1-phosphate <=> Diphosphate + GDP-mannose (R00885, EC 2.7.7.13). Catalysed by mannose-1-phosphate guanylyltransferase: 127846959, 127879989.
- L-Methionine <=> S-Adenosyl-L-methionine. Orthophosphate + Diphosphate + S-Adenosyl-L-methionine <=> ATP + L-Methionine + H2O (R00177, EC 2.5.1.6). Catalysed by S-adenosylmethionine synthetase: 127865878, 127876600.
- meso-2,6-Diaminoheptanedioate <=> L-Lysine. meso-2,6-Diaminoheptanedioate <=> L-Lysine + CO2 (R00451, EC 4.1.1.20). Catalysed by diaminopimelate decarboxylase: 127856872, 127856873.
- Phosphoenolpyruvate <=> 3-Phosphonopyruvate (R00661, EC 5.4.2.9). Catalysed by phosphoenolpyruvate phosphomutase: 127852662.
- 3-Phosphonopyruvate <=> Phosphonoacetaldehyde. 3-Phosphonopyruvate <=> Phosphonoacetaldehyde + CO2 (R04053, EC 4.1.1.82). Catalysed by phosphonopyruvate decarboxylase: 127847049, 127877104.
- L-Tryptophan <=> Tryptamine. L-Tryptophan <=> Tryptamine + CO2 (R00685, EC 4.1.1.105, 4.1.1.28). Catalysed by aromatic-L-amino-acid/L-tryptophan decarboxylase: 127837897, 127840003, 127840771, 127843523.
- Amylose <=> Starch (R02110, EC 2.4.1.18). Catalysed by 1,4-alpha-glucan branching enzyme: 127834963, 127835111.
- L-Aspartate <=> beta-Alanine. L-Aspartate <=> beta-Alanine + CO2 (R00489, EC 4.1.1.11, 4.1.1.15). Catalysed by glutamate decarboxylase: 127859331, 127859709; sulfinoalanine decarboxylase / aspartate 1-decarboxylase: 127857521, 127859940.
- Phenylpyruvate <=> L-Phenylalanine. L-Phenylalanine + 2-Oxoglutarate <=> Phenylpyruvate + L-Glutamate (R00694, EC 2.6.1.1, 2.6.1.5). Catalysed by tyrosine aminotransferase: 127845122; aspartate aminotransferase, cytoplasmic: 127841788, 127841790; aspartate aminotransferase, mitochondrial: 127845159.
- O-Acetyl-L-serine + Hydrogen sulfide <=> L-Cysteine. O-Acetyl-L-serine + Hydrogen sulfide <=> L-Cysteine + Acetate (R00897, EC 2.5.1.47). Catalysed by cysteine synthase: 127874893.
- 24-Methylenecholesterol <=> 24-epi-Campesterol. 24-Methylenecholesterol + NADPH + H+ <=> 24-epi-Campesterol + NADP+ (R11096, EC 1.3.1.-). Catalysed by Delta24-sterol reductase: 127867497.
- trans,trans-Farnesyl diphosphate <=> ditrans,polycis-Polyprenyl diphosphate. trans,trans-Farnesyl diphosphate + n Isopentenyl diphosphate <=> ditrans,polycis-Polyprenyl diphosphate + n Diphosphate (R05556, EC 2.5.1.87). Catalysed by ditrans,polycis-polyprenyl diphosphate synthase: 127851834; dehydrodolichyl diphosphate syntase complex subunit NUS1: 127851110, 127851171.
- trans,trans-Farnesyl diphosphate <=> all-trans-Decaprenyl diphosphate. trans,trans-Farnesyl diphosphate + 7 Isopentenyl diphosphate <=> all-trans-Decaprenyl diphosphate + 7 Diphosphate (R09249, EC 2.5.1.91). Catalysed by decaprenyl-diphosphate synthase subunit 1: 127860370, 127861099; decaprenyl-diphosphate synthase subunit 2: 127850114, 127851108.
- trans,trans-Farnesyl diphosphate <=> S-Farnesyl protein. trans,trans-Farnesyl diphosphate + Protein-cysteine <=> S-Farnesyl protein + Diphosphate (R09844, EC 2.5.1.58). Catalysed by protein farnesyltransferase subunit beta: 127836481; protein farnesyltransferase/geranylgeranyltransferase type-1 subunit alpha: 127876729, 127879779.
- S-Farnesyl protein <=> Protein C-terminal S-farnesyl-L-cysteine. S-Farnesyl protein + H2O <=> Protein C-terminal S-farnesyl-L-cysteine + Peptide (R09845, EC 3.4.24.84). Catalysed by STE24 endopeptidase: 127853691, 127854288; intramembrane prenyl-peptidase: 127871853, 127871928.
- Protein C-terminal S-farnesyl-L-cysteine <=> Protein C-terminal S-farnesyl-L-cysteine methyl ester. S-Adenosyl-L-methionine + Protein C-terminal S-farnesyl-L-cysteine <=> S-Adenosyl-L-homocysteine + Protein C-terminal S-farnesyl-L-cysteine methyl ester (R04496, EC 2.1.1.100). Catalysed by protein-S-isoprenylcysteine O-methyltransferase: 127882258.
- Zymosterol <=> 5alpha-Cholest-8-en-3beta-ol. Zymosterol + NADPH + H+ <=> 5alpha-Cholest-8-en-3beta-ol + NADP+ (R07498, EC 1.3.1.72). Catalysed by Delta24-sterol reductase: 127867497.
- Acyl-carrier protein + Malonyl-CoA <=> Malonyl-[acyl-carrier protein]. Malonyl-CoA + Acyl-carrier protein <=> CoA + Malonyl-[acyl-carrier protein] (R01626, EC 2.3.1.39). Catalysed by [acyl-carrier-protein] S-malonyltransferase: 127845674.
- Acetyl-CoA <=> Malonyl-CoA. ATP + Acetyl-CoA + HCO3- <=> ADP + Orthophosphate + Malonyl-CoA (R00742, EC 6.4.1.2). Catalysed by acetyl-CoA carboxylase / biotin carboxylase 1: 127852855, 127853839.
- Acetaldehyde <=> Acetate. Acetaldehyde + NAD+ + H2O <=> Acetate + NADH + H+ (R00710, EC 1.2.1.3). Catalysed by aldehyde dehydrogenase (NAD+): 127833728, 127845412, 127853030, 127853031, 127877051; aldehyde dehydrogenase family 9 member A1: 127877684; aldehyde dehydrogenase family 7 member A1: 127880145.
- Acetate <=> Acetyl-CoA. ATP + Acetate + CoA <=> AMP + Diphosphate + Acetyl-CoA (R00235, EC 6.2.1.1). Catalysed by acetyl-CoA synthetase: 127861662, 127871028.
- Propanoyl-CoA + Acetyl-CoA <=> 2-Methylacetoacetyl-CoA. Propanoyl-CoA + Acetyl-CoA <=> CoA + 2-Methylacetoacetyl-CoA (R00927, EC 2.3.1.16). Catalysed by acetyl-CoA acyltransferase 2: 127838748; acetyl-CoA acyltransferase: 127861856, 127862734; acetyl-CoA acyltransferase 1: 127855352, 127856119.
- cis-beta-D-Glucosyl-2-hydroxycinnamate <=> cis-2-Hydroxycinnamate. cis-beta-D-Glucosyl-2-hydroxycinnamate + H2O <=> cis-2-Hydroxycinnamate + D-Glucose (R04998, EC 3.2.1.21). Catalysed by beta-glucosidase: 127850818, 127852358.
- trans-Cinnamate <=> Cinnamoyl-CoA. ATP + trans-Cinnamate + CoA <=> AMP + Diphosphate + Cinnamoyl-CoA (R02255, EC 6.2.1.12). Catalysed by 4-coumarate--CoA ligase: 127868322, 127874556, 127875251, 127875253.
- Acetaldehyde <=> Acetate. Acetaldehyde + NADP+ + H2O <=> Acetate + NADPH + H+ (R00711, EC 1.2.1.5). Catalysed by aldehyde dehydrogenase (NAD(P)+): 127834923, 127881352.
- Very-long-chain acyl-CoA + Malonyl-CoA <=> Very-long-chain 3-oxoacyl-CoA. Very-long-chain acyl-CoA + Malonyl-CoA <=> Very-long-chain 3-oxoacyl-CoA + CO2 + CoA (R10825, EC 2.3.1.199). Catalysed by elongation of very long chain fatty acids protein 6: 127868767; elongation of very long chain fatty acids protein 5: 127868768; elongation of very long chain fatty acids protein 1: 127875110; elongation of very long chain fatty acids protein 4: 127831788, 127862921, 127867541, 127867554; elongation of very long chain fatty acids protein 7: 127877887, 127878048.
- Malonyl-CoA <=> Dodecanoyl-[acyl-carrier protein]. Malonyl-CoA + Acetyl-CoA <=> Dodecanoyl-[acyl-carrier protein] (R11671). Catalysed by [acyl-carrier-protein] S-malonyltransferase: 127845674.
- 4-Hydroxybenzoate + all-trans-Nonaprenyl diphosphate <=> 3-Nonaprenyl-4-hydroxybenzoate. all-trans-Nonaprenyl diphosphate + 4-Hydroxybenzoate <=> Diphosphate + 3-Nonaprenyl-4-hydroxybenzoate (R07273, EC 2.5.1.39). Catalysed by 4-hydroxybenzoate polyprenyltransferase: 127832345.
- (9Z,12Z,15Z)-Octadecatrienoic acid <=> Stearidonic acid. (9Z,12Z,15Z)-Octadecatrienoic acid + Reduced acceptor + Oxygen <=> Stearidonic acid + Acceptor + 2 H2O (R07861, EC 1.14.19.-). Catalysed by acyl-CoA 6-desaturase (Delta-6 desaturase): 127845194, 127846985, 127849143, 127865988.
- L-Aspartate <=> Oxaloacetate. L-Aspartate + 2-Oxoglutarate <=> Oxaloacetate + L-Glutamate (R00355, EC 2.6.1.1). Catalysed by aspartate aminotransferase, cytoplasmic: 127841788, 127841790; aspartate aminotransferase, mitochondrial: 127845159.
- Pyruvate <=> Phosphoenolpyruvate. ATP + Pyruvate <=> ADP + Phosphoenolpyruvate (R00200, EC 2.7.1.40). Catalysed by pyruvate kinase: 127848826.
- Pyruvate <=> Acetyl-CoA. Pyruvate + CoA + NAD+ <=> Acetyl-CoA + CO2 + NADH + H+ (R00209, EC 1.2.1.104). Catalysed by pyruvate dehydrogenase E1 component subunit alpha: 127851402, 127866965; pyruvate dehydrogenase E1 component subunit beta: 127869105; dihydrolipoyl dehydrogenase: 127881531; pyruvate dehydrogenase E2 component (dihydrolipoyllysine-residue acetyltransferase): 127836996, 127864843.
- Oxaloacetate <=> Phosphoenolpyruvate. GTP + Oxaloacetate <=> GDP + Phosphoenolpyruvate + CO2 (R00431, EC 4.1.1.32). Catalysed by phosphoenolpyruvate carboxykinase (GTP): 127831675, 127846489, 127846490.
- Oxaloacetate <=> Phosphoenolpyruvate. ITP + Oxaloacetate <=> IDP + Phosphoenolpyruvate + CO2 (R00726, EC 4.1.1.32). Catalysed by phosphoenolpyruvate carboxykinase (GTP): 127831675, 127846489, 127846490.
- Caffeate <=> Caffeoyl-CoA. ATP + Caffeate + CoA <=> AMP + Diphosphate + Caffeoyl-CoA (R01943, EC 6.2.1.12). Catalysed by 4-coumarate--CoA ligase: 127868322, 127874556, 127875251, 127875253.
- Ferulate <=> Feruloyl-CoA. ATP + Ferulate + CoA <=> AMP + Diphosphate + Feruloyl-CoA (R02194, EC 6.2.1.12). Catalysed by 4-coumarate--CoA ligase: 127868322, 127874556, 127875251, 127875253.
- Sinapyl alcohol <=> Syringyl lignin (R03919, EC 1.11.1.7). Catalysed by peroxiredoxin 6: 127838482, 127838483.
- Sinapate <=> Sinapoyl-CoA. ATP + Sinapate + CoA <=> AMP + Diphosphate + Sinapoyl-CoA (R02221, EC 6.2.1.12). Catalysed by 4-coumarate--CoA ligase: 127868322, 127874556, 127875251, 127875253.
- 5-Hydroxyferulic acid <=> 5-Hydroxyferuloyl-CoA. 5-Hydroxyferulic acid + CoA + ATP <=> 5-Hydroxyferuloyl-CoA + AMP + Diphosphate (R06583, EC 6.2.1.12). Catalysed by 4-coumarate--CoA ligase: 127868322, 127874556, 127875251, 127875253.
- 3,4-Dihydroxy-L-phenylalanine <=> Dopamine. 3,4-Dihydroxy-L-phenylalanine <=> Dopamine + CO2 (R02080, EC 4.1.1.28). Catalysed by aromatic-L-amino-acid/L-tryptophan decarboxylase: 127837897, 127840003, 127840771, 127843523.
- Dopamine <=> 3,4-Dihydroxyphenylacetaldehyde. Dopamine + H2O + Oxygen <=> 3,4-Dihydroxyphenylacetaldehyde + Ammonia + Hydrogen peroxide (R04300, EC 1.4.3.21, 1.4.3.4). Catalysed by monoamine oxidase: 127836326, 127868780, 127868781; primary-amine oxidase: 127836854, 127869039.
- L-Tyrosine <=> 3-(4-Hydroxyphenyl)pyruvate. L-Tyrosine + H2O + Oxygen <=> 3-(4-Hydroxyphenyl)pyruvate + Ammonia + Hydrogen peroxide (R00729, EC 1.4.3.2). Catalysed by L-amino-acid oxidase: 127841634, 127869074, 127870092.
- L-Tyrosine <=> 3,4-Dihydroxy-L-phenylalanine. L-Tyrosine + Oxygen <=> 3,4-Dihydroxy-L-phenylalanine + H2O (R00731, EC 1.14.18.1). Catalysed by tyrosinase: 127845285.
- L-Tyrosine <=> 3-(4-Hydroxyphenyl)pyruvate. L-Tyrosine + 2-Oxoglutarate <=> 3-(4-Hydroxyphenyl)pyruvate + L-Glutamate (R00734, EC 2.6.1.1, 2.6.1.5). Catalysed by tyrosine aminotransferase: 127845122; aspartate aminotransferase, cytoplasmic: 127841788, 127841790; aspartate aminotransferase, mitochondrial: 127845159.
- L-Tyrosine <=> Tyramine. L-Tyrosine <=> Tyramine + CO2 (R00736, EC 4.1.1.28). Catalysed by aromatic-L-amino-acid/L-tryptophan decarboxylase: 127837897, 127840003, 127840771, 127843523.
- Tyramine <=> Dopamine. Tyramine + Oxygen + NADH + H+ <=> Dopamine + NAD+ + H2O (R02383, EC 1.14.18.1). Catalysed by tyrosinase: 127845285.
- L-Tyrosine <=> 3,4-Dihydroxy-L-phenylalanine. L-Tyrosine + Tetrahydrobiopterin + Oxygen <=> 3,4-Dihydroxy-L-phenylalanine + 4a-Hydroxytetrahydrobiopterin (R07212, EC 1.14.16.2). Catalysed by tyrosine 3-monooxygenase: 127847910, 127848568.
- Coniferyl alcohol <=> Guaiacyl lignin (R02596, EC 1.11.1.7). Catalysed by peroxiredoxin 6: 127838482, 127838483.
- 4-Coumaryl alcohol <=> p-Hydroxyphenyl lignin (R04007, EC 1.11.1.7). Catalysed by peroxiredoxin 6: 127838482, 127838483.
- Menaquinol <=> 2,3-Epoxymenaquinone. 2,3-Epoxymenaquinone + Gla protein + H2O <=> Menaquinol + Gla protein precursor + CO2 + Oxygen (R09991, EC 4.1.1.90). Catalysed by vitamin K-dependent gamma-carboxylase: 127866477.
- Phylloquinol <=> Vitamin K1 epoxide. Gla protein + Vitamin K1 epoxide + H2O <=> Gla protein precursor + Phylloquinol + CO2 + Oxygen (R05144, EC 4.1.1.90). Catalysed by vitamin K-dependent gamma-carboxylase: 127866477.
- L-Histidine <=> Histamine. L-Histidine <=> Histamine + CO2 (R01167, EC 4.1.1.22). Catalysed by histidine decarboxylase: 127867297, 127867298.
- L-Glutamate <=> 2-Oxoglutarate. 2 L-Glutamate + NAD+ <=> L-Glutamine + 2-Oxoglutarate + NADH + H+ (R00093, EC 1.4.1.14). Catalysed by glutamate synthase (NADH): 127852221.
- 2-Oxoglutarate <=> Succinyl-CoA. 2-Oxoglutarate + CoA + NAD+ <=> Succinyl-CoA + CO2 + NADH + H+ (R08549, EC 1.2.1.105). Catalysed by 2-oxoglutarate dehydrogenase E1 component: 127865996; dihydrolipoyl dehydrogenase: 127881531; 2-oxoglutarate dehydrogenase E2 component (dihydrolipoamide succinyltransferase): 127871649, 127871711, 127872649.
- L-Glutamate <=> L-Glutamyl 5-phosphate. ATP + L-Glutamate <=> ADP + L-Glutamyl 5-phosphate (R00239, EC 2.7.2.11). Catalysed by delta-1-pyrroline-5-carboxylate synthetase: 127841463.
- Uroporphyrinogen I <=> Coproporphyrinogen I. Uroporphyrinogen I <=> Coproporphyrinogen I + 4 CO2 (R04972, EC 4.1.1.37). Catalysed by uroporphyrinogen decarboxylase: 127862424.
- Coproporphyrinogen III <=> Coproporphyrin III. Coproporphyrinogen III + 3 Oxygen <=> Coproporphyrin III + 3 Hydrogen peroxide (R04178, EC 1.3.3.15). Catalysed by protoporphyrinogen/coproporphyrinogen III oxidase: 127838784, 127840070.
- Heme <=> Heme O. Heme + H2O + trans,trans-Farnesyl diphosphate <=> Heme O + Diphosphate (R07411, EC 2.5.1.141). Catalysed by heme o synthase: 127866405, 127866406.
- 3-Phospho-D-glycerate <=> 3-Phospho-D-glyceroyl phosphate. ATP + 3-Phospho-D-glycerate <=> ADP + 3-Phospho-D-glyceroyl phosphate (R01512, EC 2.7.2.3). Catalysed by phosphoglycerate kinase: 127877964.
- 3-Phospho-D-glycerate <=> 3-Phosphonooxypyruvate. 3-Phospho-D-glycerate + NAD+ <=> 3-Phosphonooxypyruvate + NADH + H+ (R01513, EC 1.1.1.95). Catalysed by D-3-phosphoglycerate dehydrogenase / 2-oxoglutarate reductase: 127855987.
- L-Serine <=> Pyruvate. L-Serine <=> Pyruvate + Ammonia (R00220, EC 4.3.1.17, 4.3.1.19). Catalysed by threonine dehydratase: 127841099; L-serine/L-threonine ammonia-lyase: 127841817.
- L-Serine <=> O-Phospho-L-serine. O-Phospho-L-serine + H2O <=> L-Serine + Orthophosphate (R00582, EC 3.1.3.3). Catalysed by phosphoserine phosphatase: 127857402.
- O-Phospho-L-serine <=> 3-Phosphonooxypyruvate. O-Phospho-L-serine + 2-Oxoglutarate <=> 3-Phosphonooxypyruvate + L-Glutamate (R04173, EC 2.6.1.52). Catalysed by phosphoserine aminotransferase: 127880757.
- L-Serine <=> L-Cysteine. L-Serine + Hydrogen sulfide <=> L-Cysteine + H2O (R00891, EC 4.2.1.22). Catalysed by cystathionine beta-synthase: 127855137.
- L-Serine <=> L-Cystathionine. L-Serine + L-Homocysteine <=> L-Cystathionine + H2O (R01290, EC 4.2.1.22). Catalysed by cystathionine beta-synthase: 127855137.
- L-Cystathionine <=> L-Cysteine. L-Cystathionine + H2O <=> L-Cysteine + Ammonia + 2-Oxobutanoate (R01001, EC 4.4.1.1). Catalysed by cystathionine gamma-lyase: 127844808.
- L-Cystathionine <=> L-Homocysteine. L-Cystathionine + H2O <=> L-Homocysteine + Ammonia + Pyruvate (R01286, EC 4.4.1.13). Catalysed by kynurenine---oxoglutarate transaminase / cysteine-S-conjugate beta-lyase / glutamine---phenylpyruvate transaminase: 127839043.
- L-Homocysteine <=> L-Methionine. 5-Methyltetrahydrofolate + L-Homocysteine <=> Tetrahydrofolate + L-Methionine (R00946, EC 2.1.1.13). Catalysed by 5-methyltetrahydrofolate--homocysteine methyltransferase: 127875446.
- 2-Oxo-5-methylthiopentanoic acid <=> Homomethionine. 2-Oxo-5-methylthiopentanoic acid + L-Amino acid <=> Homomethionine + 2-Oxo acid (R08622, EC 2.6.1.-). Catalysed by branched-chain amino acid aminotransferase: 127869412, 127877573.
- L-Homocysteine <=> L-Methionine. Betaine + L-Homocysteine <=> N,N-Dimethylglycine + L-Methionine (R02821, EC 2.1.1.5). Catalysed by betaine-homocysteine S-methyltransferase: 127841289, 127850279.
- L-Homocysteine <=> L-Methionine. S-Methyl-L-methionine + L-Homocysteine <=> 2 L-Methionine (R11063, EC 2.1.1.10). Catalysed by homocysteine S-methyltransferase: 127835273.
- D-Glycerate <=> 2-Phospho-D-glycerate. D-Glycerate + ATP <=> 2-Phospho-D-glycerate + ADP (R08572, EC 2.7.1.165). Catalysed by glycerate 2-kinase: 127880825.
- 2-Phospho-D-glycerate <=> Phosphoenolpyruvate. 2-Phospho-D-glycerate <=> Phosphoenolpyruvate + H2O (R00658, EC 4.2.1.11). Catalysed by enolase 1/2/3: 127843001; enolase 4: 127879808.
- 2-Phospho-D-glycerate <=> 3-Phospho-D-glycerate (R01518, EC 5.4.2.11). Catalysed by 2,3-bisphosphoglycerate-dependent phosphoglycerate mutase: 127841172.
- Ammonia <=> L-Glutamine. L-Glutamine + H2O <=> L-Glutamate + Ammonia (R00256, EC 3.5.1.2, 6.3.5.5). Catalysed by glutaminase: 127847701; carbamoyl-phosphate synthase / aspartate carbamoyltransferase / dihydroorotase: 127869210.
- L-Proline <=> (S)-1-Pyrroline-5-carboxylate. L-Proline + NAD+ <=> (S)-1-Pyrroline-5-carboxylate + NADH + H+ (R01248, EC 1.5.1.2). Catalysed by pyrroline-5-carboxylate reductase: 127847870, 127848271.
- L-Proline <=> (S)-1-Pyrroline-5-carboxylate. L-Proline + NADP+ <=> (S)-1-Pyrroline-5-carboxylate + NADPH + H+ (R01251, EC 1.5.1.2). Catalysed by pyrroline-5-carboxylate reductase: 127847870, 127848271.
- L-Proline <=> (S)-1-Pyrroline-5-carboxylate. L-Proline + Quinone <=> (S)-1-Pyrroline-5-carboxylate + Hydroquinone (R01253, EC 1.5.5.2). Catalysed by proline dehydrogenase: 127846470.
- ATP + Glycerol <=> ADP + sn-Glycerol 3-phosphate (R00847, EC 2.7.1.30). Catalysed by glycerol kinase: 127852906, 127867813.
- ATP + Glycerone <=> ADP + Glycerone phosphate (R01011, EC 2.7.1.29). Catalysed by triose/dihydroxyacetone kinase / FAD-AMP lyase (cyclizing): 127873014.
- ADP <=> ATP. ATP + H2O <=> ADP + Orthophosphate (R00086, EC 3.6.1.15, 3.6.1.5). Catalysed by apyrase: 127842415; nucleoside-triphosphatase: 127871860.
- ATP + 1-Acylglycerol <=> ADP + 1-Acyl-sn-glycerol 3-phosphate (R02757, EC 2.7.1.94). Catalysed by acylglycerol kinase: 127876975.
- Links 1-Acylglycerol and Glycerol. 1-Acylglycerol + H2O <=> Glycerol + Fatty acid (R01351, EC 3.1.1.23). Catalysed by acylglycerol lipase: 127852551, 127852887; abhydrolase domain-containing protein 16A: 127863516, 127865703.
- Links Glycerol and D-Glyceraldehyde. Glycerol + NAD+ <=> D-Glyceraldehyde + NADH + H+ (R01036, EC 1.1.1.21). Catalysed by aldehyde reductase: 127871482.
- Links D-Glyceraldehyde and D-Glycerate. D-Glyceraldehyde + NAD+ + H2O <=> D-Glycerate + NADH + H+ (R01752, EC 1.2.1.3). Catalysed by aldehyde dehydrogenase (NAD+): 127833728, 127845412, 127853030, 127853031, 127877051; aldehyde dehydrogenase family 9 member A1: 127877684; aldehyde dehydrogenase family 7 member A1: 127880145.
- Links Triacylglycerol and 1,2-Diacyl-sn-glycerol. Triacylglycerol + H2O <=> 1,2-Diacyl-sn-glycerol + Fatty acid (R02250, EC 3.1.1.3). Catalysed by bile salt-stimulated lipase: 127834835, 127835761, 127852165, 127852166, 127852169, 127853275, 127853276, 127853278, 127853279, 127853281; pancreatic triacylglycerol lipase: 127841098, 127861430, 127861431, 127862758, 127862850, 127872244; pancreatic lipase-related protein 1: 127833916, 127833917, 127845383, 127851495, 127872241; pancreatic lipase-related protein 2: 127835526, 127862888, 127867495; gastric triacylglycerol lipase: 127868106.
- 1,2-Diacyl-sn-glycerol <=> Phosphatidate. Phosphatidate + H2O <=> 1,2-Diacyl-sn-glycerol + Orthophosphate (R02239, EC 3.1.3.4). Catalysed by phospholipid phosphatase: 127847972, 127872254, 127873110, 127874302, 127874318, 127874319, 127874320, 127874324, 127874325, 127874361, 127874878, 127877884; diacylglycerol diphosphate phosphatase / phosphatidate phosphatase: 127840964, 127842033.
- Phosphatidylserine <=> Phosphatidylethanolamine. Phosphatidylserine <=> Phosphatidylethanolamine + CO2 (R02055, EC 4.1.1.65). Catalysed by phosphatidylserine decarboxylase: 127852996.
- Phosphatidylethanolamine <=> Phosphatidate. Phosphatidylethanolamine + H2O <=> Ethanolamine + Phosphatidate (R02051, EC 3.1.4.4). Catalysed by phospholipase D3/4: 127873245, 127873794.
- Phosphatidate <=> CDP-diacylglycerol. CTP + Phosphatidate <=> Diphosphate + CDP-diacylglycerol (R01799, EC 2.7.7.41). Catalysed by phosphatidate cytidylyltransferase: 127868783, 127868807.
- Phosphatidylcholine <=> Phosphatidate. Phosphatidylcholine + H2O <=> Phosphatidate + Choline (R01310, EC 3.1.4.4). Catalysed by phospholipase D3/4: 127873245, 127873794.
